Fructose and mannose metabolism in Blattabacterium sp. (Panesthia angustipennis spadica) str. BPAA
Subsystem of Path2Models BMID000000142125, a genome-scale metabolic model of Blattabacterium sp. (Panesthia angustipennis spadica) str. BPAA. It holds 6 reactions and 3 genes.
The model assigns no subsystems; reactions are grouped by the KEGG pathway of their KEGG reaction, so a group may be only a fragment of its pathway. Arrows are two-way because the pipeline did not curate directions.

1. D-fructose-1,6-bisphosphate D-glyceraldehyde-3-phosphate-lyase (glycerone-phosphate-forming) (MNXR2184_i), EC 4.1.2.13
   D-fructofuranose 1,6-bisphosphate(4-) <-> D-glyceraldehyde 3-phosphate + glycerone phosphate  (intracellular)
   Genes: BPAA_167
   KEGG R01068, R01070

2. D-glyceraldehyde-3-phosphate aldose-ketose-isomerase (MNXR5115_i), EC 5.3.1.1
   glycerone phosphate <-> D-glyceraldehyde 3-phosphate  (intracellular)
   Genes: BPAA_530
   KEGG R01015

3. D-Fructose 1-phosphate D-glyceraldehyde-3-phosphate-lyase (MNXR2185_i), EC 4.1.2.13
   D-glyceraldehyde + glycerone phosphate <-> D-fructofuranose 1-phosphate(2-)  (intracellular)
   Genes: BPAA_167
   KEGG R02568

4. D-Fructose-1,6-bisphosphate 1-phosphohydrolase (MNXR39683_i), EC 3.1.3.11
   H2O + D-fructofuranose 1,6-bisphosphate(4-) <-> beta-D-fructofuranose 6-phosphate(2-) + phosphate  (intracellular)
   Genes: BPAA_128
   KEGG R00762, R04780

5. ATP:D-fructose-6-phosphate 1-phosphotransferase (MNXR39694_i), EC 2.7.1.11
   H(+) + D-fructofuranose 1,6-bisphosphate(4-) + ADP <-> ATP + beta-D-fructofuranose 6-phosphate(2-)  (intracellular)
   Genes: BPAA_128
   KEGG R00756, R04779

6. diphosphate:D-fructose-6-phosphate 1-phosphotransferase (MNXR39690_i), EC 2.7.1.90
   H(+) + D-fructofuranose 1,6-bisphosphate(4-) + phosphate <-> diphosphate(3-) + beta-D-fructofuranose 6-phosphate(2-)  (intracellular)
   Genes: BPAA_128
   KEGG R00764, R02073

Genes: BPAA_167, BPAA_530, BPAA_128